Valine, leucine and isoleucine degradation in Mycobacterium kansasii
Subsystem of 1768.0 (lanl/friendlyNets), a genome-scale metabolic model of Mycobacterium kansasii. It holds 22 reactions and 62 genes.
The model file names no subsystems; reactions are grouped by the subsystem or pathway that their identifiers have in BiGG, VMH, KEGG or MetaCyc, so a group may be only a fragment of its pathway.

1. Propanoyl-CoA:carbon-dioxide ligase (ADP-forming), EC 6.4.1.3
   ATP + Propionyl-CoA + H2CO3 → D-methylmalonyl-CoA + ADP + Phosphate + H+  (cytosol)
   Genes: WP_023371473.1 or WP_023366128.1 or WP_023365081.1 or WP_023368858.1

2. Methylmalonyl-CoA epimerase, EC 5.1.99.1
   L-methylmalonyl-CoA ⇌ D-methylmalonyl-CoA  (cytosol)
   Genes: WP_023366209.1

3. (2S,3S)-3-hydroxy-2-methylbutanoyl-CoA:NAD+ oxidoreductase, EC 1.1.1.178, 1.1.1.35
   2-methyl-3-hydroxy-butyryl-CoA + NAD ⇌ 2-Methylacetoacetyl-CoA + NADH + H+  (cytosol)
   Genes: WP_023367533.1 and (WP_023372049.1 or WP_023367533.1 or WP_023370379.1)

4. acetyl-CoA:propanoyl-CoA 2-C-acetyltransferase, EC 2.3.1.16, 2.3.1.9
   Acetyl-CoA + Propionyl-CoA ⇌ CoA + 2-Methylacetoacetyl-CoA  (cytosol)
   Genes: WP_063477138.1 or WP_036393894.1 or WP_023366955.1 or WP_023371658.1 or WP_023372445.1 or WP_083128540.1 or WP_023367671.1 or WP_023366207.1 or WP_023368417.1 or WP_023368443.1 or WP_023367807.1 or WP_036396090.1

5. 2-methylpropanoyl-CoA:enzyme N6-(dihydrolipoyl)lysine S-(2-methylpropanoyl)transferase, EC 2.3.1.168
   Dihydrolipoamide + Isobutyryl-CoA ⇌ CoA + S-(2-Methylpropionyl)-dihydrolipoamide  (cytosol)
   Genes: WP_023365950.1

6. rxn07431, EC 1.2.4.4
   Lipoamide + 2-Methyl-1-hydroxypropyl-TPP ⇌ TPP + S-(2-Methylpropionyl)-dihydrolipoamide  (cytosol)
   Genes: WP_023365952.1 and WP_023365954.1

7. rxn07434, EC 1.2.4.4
   3MOP + TPP + H+ → 2-Methyl-1-hydroxybutyl-TPP + CO2  (cytosol)
   Genes: WP_023365952.1 and WP_023365954.1

8. rxn07435, EC 1.2.4.4
   Lipoamide + 2-Methyl-1-hydroxybutyl-TPP ⇌ S-(2-Methylbutanoyl)-dihydrolipoamide-E + TPP  (cytosol)
   Genes: WP_023365952.1 and WP_023365954.1

9. rxn07433, EC 1.2.4.4
   3-Methyl-1-hydroxybutyl-TPP + Lipoamide ⇌ S-(3-Methylbutanoyl)-dihydrolipoamide-E + TPP  (cytosol)
   Genes: WP_023365952.1 and WP_023365954.1

10. rxn07430, EC 1.2.4.4
   TPP + H+ + 3-Methyl-2-oxobutanoate → CO2 + 2-Methyl-1-hydroxypropyl-TPP  (cytosol)
   Genes: WP_023365952.1 and WP_023365954.1

11. rxn07432, EC 1.2.4.4
   TPP + H+ + 4MOP → CO2 + 3-Methyl-1-hydroxybutyl-TPP  (cytosol)
   Genes: WP_023365952.1 and WP_023365954.1

12. 3-methylbutanoyl-CoA:enzyme N6-(dihydrolipoyl)lysine S-(3-methylbutanoyl)transferase, EC 2.3.1.168
   Dihydrolipoamide + Isovaleryl-CoA ⇌ CoA + S-(3-Methylbutanoyl)-dihydrolipoamide-E  (cytosol)
   Genes: WP_023365950.1

13. (S)-2-methylbutanoyl-CoA:enzyme N6-(dihydrolipoyl)lysine S-(2-methylbutanoyl)transferase, EC 2.3.1.168
   Dihydrolipoamide + 2-Methylbutyryl-CoA ⇌ CoA + S-(2-Methylbutanoyl)-dihydrolipoamide-E  (cytosol)
   Genes: WP_023365950.1

14. L-Isoleucine:2-oxoglutarate aminotransferase, EC 2.6.1.42
   L-Isoleucine + 2-Oxoglutarate ⇌ L-Glutamate + 3MOP  (cytosol)
   Genes: WP_023364930.1

15. L-Valine:2-oxoglutarate aminotransferase, EC 2.6.1.42, 2.6.1.6
   2-Oxoglutarate + L-Valine ⇌ L-Glutamate + 3-Methyl-2-oxobutanoate  (cytosol)
   Genes: WP_023364930.1

16. L-Leucine:2-oxoglutarate aminotransferase, EC 2.6.1.42, 2.6.1.6, 2.6.1.67
   2-Oxoglutarate + L-Leucine ⇌ 4MOP + L-Glutamate  (cytosol)
   Genes: WP_023364930.1

17. (S)-3-Hydroxyisobutyryl-CoA hydro-lyase, EC 4.2.1.17
   Methacrylyl-CoA + H2O ⇌ (S)-3-Hydroxyisobutyryl-CoA  (cytosol)
   Genes: WP_023368726.1 or WP_230589257.1 or WP_036395466.1 or WP_023372670.1 or WP_023367564.1 or WP_023370868.1 or WP_023374100.1 or WP_023372121.1 or WP_225722931.1 or WP_023367416.1 or WP_023365446.1 or WP_023369710.1 or WP_023372429.1 or WP_023369731.1 or WP_023368831.1 or WP_023364182.1 or WP_023373342.1 or WP_023370083.1 or WP_023366140.1 or WP_023366966.1 or WP_023367818.1 or WP_036394116.1 or WP_023370347.1 or WP_023372023.1 or WP_023367657.1 or WP_023366676.1 or WP_023367679.1 or WP_225722956.1 or WP_023364266.1 or WP_023367312.1 or WP_023369746.1

18. (S)-3-Hydroxyisobutyryl-CoA hydrolase, EC 3.1.2.4
   (S)-3-Hydroxyisobutyryl-CoA + H2O → 3-Hydroxyisobutyrate + CoA + H+  (cytosol)
   Genes: WP_023366964.1

19. (2S,3S)-3-Hydroxy-2-methylbutanoyl-CoA hydro-liase, EC 4.2.1.17
   2-methyl-3-hydroxy-butyryl-CoA ⇌ H2O + Tiglyl-CoA  (cytosol)
   Genes: WP_023367533.1 or WP_023368726.1 or WP_230589257.1 or WP_036395466.1 or WP_023372670.1 or WP_023367564.1 or WP_023370868.1 or WP_023374100.1 or WP_023372121.1 or WP_225722931.1 or WP_023367416.1 or WP_023365446.1 or WP_023369710.1 or WP_023372429.1 or WP_023369731.1 or WP_023368831.1 or WP_023364182.1 or WP_023373342.1 or WP_023370083.1 or WP_023366140.1 or WP_023366966.1 or WP_023367818.1 or WP_036394116.1 or WP_023370347.1 or WP_023372023.1 or WP_023367657.1 or WP_023366676.1 or WP_023367679.1 or WP_225722956.1 or WP_023364266.1 or WP_023367312.1 or WP_023369746.1

20. 3-Methylbutanoyl-CoA:(acceptor) 2,3-oxidoreductase, EC 1.3.8.4, 1.3.99.10, 1.3.99.3
   Dimethylacryloyl-CoA + FADH2 → Isovaleryl-CoA + FAD + H+  (cytosol)
   Genes: WP_023365960.1

21. (R)-Methylmalonyl-CoA CoA-carbonylmutase, EC 5.4.99.2
   L-methylmalonyl-CoA ⇌ Succinyl-CoA  (cytosol)
   Genes: WP_023373411.1 or WP_083128569.1 or WP_023373413.1

22. 3-Methylcrotonoyl-CoA:carbon-dioxide ligase (ADP-forming), EC 6.4.1.4
   ATP + H2CO3 + Dimethylacryloyl-CoA → 3-Methylglutaconyl-CoA + ADP + Phosphate + H+  (cytosol)
   Genes: WP_023365964.1 or WP_083128788.1